Pathway: Glutathione metabolism - Streptococcus pneumoniae SPNA45 (serotype 3)
KEGG pathway snu00480
Organism: Streptococcus pneumoniae SPNA45 (serotype 3) (Prokaryotes > Bacteria > Bacilli > Streptococcus)
The steps and any description are KEGG's general ones. This genome's genes are matched to them by orthology.
Class: Metabolism > Metabolism of other amino acids

Reactions:
* Glutathione => Glutathione disulfide. Hydrogen peroxide + 2 Glutathione <=> Glutathione disulfide + 2 H2O (R00274, EC 1.11.1.9). Catalysed by glutathione peroxidase: SPNA45_01723.
* Cys-Gly => Glycine + L-Cysteine. Cys-Gly + H2O <=> L-Cysteine + Glycine (R00899, EC 3.4.11.2). Catalysed by aminopeptidase N: pepN (SPNA45_01120).
* R-S-Cysteinylglycine => S-Substituted L-cysteine + Glycine. R-S-Cysteinylglycine + H2O <=> S-Substituted L-cysteine + Glycine (R04951, EC 3.4.11.2). Catalysed by aminopeptidase N: pepN.
* NADP+ => NADPH. 6-Phospho-D-gluconate + NADP+ <=> D-Ribulose 5-phosphate + CO2 + NADPH + H+ (R01528, EC 1.1.1.44). Catalysed by 6-phosphogluconate dehydrogenase: cbpJ (SPNA45_01674), gnd (SPNA45_01675).
* NADP+ => NADPH. beta-D-Glucose 6-phosphate + NADP+ <=> D-Glucono-1,5-lactone 6-phosphate + NADPH + H+ (R02736, EC 1.1.1.363, 1.1.1.49). Catalysed by glucose-6-phosphate 1-dehydrogenase: zwf (SPNA45_00946).
* Putrescine => Spermidine. S-Adenosylmethioninamine + Putrescine <=> 5'-Methylthioadenosine + Spermidine (R01920, EC 2.5.1.16). Catalysed by spermidine synthase: speE (SPNA45_01220).
* Cadaverine => Aminopropylcadaverine. S-Adenosylmethioninamine + Cadaverine <=> 5'-Methylthioadenosine + Aminopropylcadaverine (R08359, EC 2.5.1.16). Catalysed by spermidine synthase: speE.
